Pathway: Selenocompound metabolism - Wolbachia endosymbiont of Wiebesia pumilae
KEGG pathway wew00450
Organism: Wolbachia endosymbiont of Wiebesia pumilae (Prokaryotes > Bacteria > Alphaproteobacteria > Wolbachia)
Genes are placed on KEGG's reference pathway by orthology. The organism may not use every step.
Only part of this genome's gene assignments is listed here.
Class: Metabolism > Metabolism of other amino acids

[Reactions]
- L-Selenomethionine => Selenomethionyl-tRNA(Met). ATP + L-Selenomethionine + tRNA(Met) <=> AMP + Diphosphate + Selenomethionyl-tRNA(Met) (R04773, EC 6.1.1.10). Catalysed by methionyl-tRNA synthetase: HUB92_00395.
- Selenite => Hydrogen selenide. Hydrogen selenide + 3 NADP+ + 3 H2O <=> Selenite + 3 NADPH + 5 H+ (R03596, EC 1.8.1.9). Catalysed by thioredoxin reductase (NADPH): HUB92_03830, trxB (HUB92_05655).
- Methylselenic acid => Methaneselenol. 2 NADPH + 2 H+ + Methylselenic acid <=> 2 NADP+ + 2 H2O + Methaneselenol (R09372, EC 1.8.1.9). Catalysed by thioredoxin reductase (NADPH): HUB92_03830, trxB.
